Mycolic acid biosynthesis - Listeria ivanovii subsp. ivanovii WSLC 3010
KEGG pathway lii00074
Organism: Listeria ivanovii subsp. ivanovii WSLC 3010 (Prokaryotes > Bacteria > Bacilli > Listeria)
Projected from a reference pathway through KEGG orthologs, so not all of it need apply to this organism.
Class: Metabolism > Lipid metabolism

Mycolic acids are alpha-alkyl, beta-hydroxy long-chain fatty acids, which are essential components of the cell walls of mycobacteria and related bacteria such as Nocardia and Rhodococcus. The structures of mycolic acids are composed of a meromycolic chain and an alpha-branch. Functional groups and carbon chain lengths vary depending on the genus, species and strain levels of bacteria. Corynebacteria also synthesize mycolic acids, called corynomycolic acids, which are shorter and less modified than mycobacterial mycolic acids. In mycobacteria, the biosynthetic pathway starts with de novo synthesis and elongation of fatty acids by FAS I and FAS II, respectively. FAS II products undergo further elongation, desaturation and modification to produce meromycolic acids, while carboxylation of very-long-chain acyl-CoA further elongated by FAS I yields carboxyacyl-CoA (alpha-branch). Mycolic beta-ketoester formed by condensation of the activated meromycolic chain and the carboxylated acyl chain, upon reduction, leads to the mature mycolate, TMM (trehalose monomycolate). Mycolyltransferase (Ag85) then catalyzes the transfer of a mycolate from TMM to the cell wall arabinogalactan and to other TMMs to form mAGP and TDM (trehalose dimycolate), respectively.

Reactions:
Malonyl-CoA + Acyl-carrier protein => Malonyl-[acyl-carrier protein]. Malonyl-CoA + Acyl-carrier protein <=> CoA + Malonyl-[acyl-carrier protein] (R01626, EC 2.3.1.39). Catalysed by [acyl-carrier-protein] S-malonyltransferase: JL52_09430.
Apo-[acyl-carrier protein] => Acyl-carrier protein. CoA + Apo-[acyl-carrier protein] <=> Adenosine 3',5'-bisphosphate + Acyl-carrier protein (R01625, EC 2.7.8.7). Catalysed by holo-[acyl-carrier protein] synthase: JL52_04430.

Other genes on the map:
JL52_09420: acyl carrier protein [K02078]
